KBase model GCF_001442535.1: Ubiquinone and other terpenoid-quinone biosynthesis
Organism: Lysobacter antibioticus
15 reactions and 11 genes.
The model file names no subsystems; reactions are grouped by the subsystem or pathway that their identifiers have in BiGG, VMH, KEGG or MetaCyc, so a group may be only a fragment of its pathway.

reaction | equation | compartment | EC | gene rule | PMID
L-Tyrosine:2-oxoglutarate aminotransferase | 2-Oxoglutarate + L-Tyrosine <=> L-Glutamate + p-hydroxyphenylpyruvate | cytosol | 2.6.1.1, 2.6.1.5, 2.6.1.57 | (GLA29479_RS03540 and GLA29479_RS14850 and GLA29479_RS18255) or (GLA29479_RS22850 and GLA29479_RS16140) | -
4-Hydroxyphenylpyruvate:oxygen oxidoreductase (hydroxylating,decarboxylating) | O2 + p-hydroxyphenylpyruvate <=> CO2 + Homogentisate | cytosol | 1.13.11.27 | GLA29479_RS09435 | -
Chorismate hydroxymutase | Chorismate <=> Isochorismate | cytosol | 5.4.4.2, 5.4.99.6 | GLA29479_RS04625 | -
chorismate pyruvate-lyase (4-hydroxybenzoate-forming) | Chorismate => Pyruvate + 4-Hydroxybenzoate | cytosol | 4.1.3.40 | - | -
solanesyl-diphosphate:4-hydroxybenzoate nonaprenyltransferase | 4-Hydroxybenzoate + Solanesyl diphosphate <=> PPi + H+ + Nonaprenyl-4-hydroxybenzoate | cytosol | 2.5.1.39 | GLA29479_RS01925 | -
all-trans-octaprenyl-diphosphate:4-hydroxybenzoate 3-octaprenyltransferase | 4-Hydroxybenzoate + Farnesylfarnesylgeraniol => PPi + H+ + 3-Octaprenyl-4-hydroxybenzoate | cytosol | 2.5.1.-, 2.5.1.39 | GLA29479_RS01925 | -
3-octaprenyl-4-hydroxybenzoate carboxy-lyase | H+ + 3-Octaprenyl-4-hydroxybenzoate => CO2 + 2-Octaprenylphenol | cytosol | 4.1.1.- | - | -
rxn03394 | NADPH + O2 + H+ + 2-Octaprenylphenol => H2O + NADP + 2-Octaprenyl-6-hydroxyphenol | cytosol | 1.14.13.- | GLA29479_RS19865 | -
S-adenosyl-L-methionine:3-(all-trans-octaprenyl)benzene-1,2-diol 2-O-methyltransferase | S-Adenosyl-L-methionine + 2-Octaprenyl-6-hydroxyphenol <=> S-Adenosyl-homocysteine + H+ + 2-Octaprenyl-6-methoxyphenol | cytosol | 2.1.1.222 | GLA29479_RS21410 | -
3-demethylubiquinone-9 3-o-methyltransferase | S-Adenosyl-L-methionine + 2-Octaprenyl-3-methyl-5-hydroxy-6-methoxy-1,4-benzoquinone <=> S-Adenosyl-homocysteine + H+ + Ubiquinone-8 | cytosol | 2.1.1.64 | GLA29479_RS21410 | -
(1R,6R)-6-hydroxy-2-succinylcyclohexa-2,4-diene-1-carboxylate hydrolyase (2-succinylbenzoate-forming) | SHCHC => H2O + Succinylbenzoate | cytosol | 4.2.1.113 | - | -
O-Succinylbenzoate:CoA ligase (AMP-forming) | ATP + CoA + Succinylbenzoate => PPi + AMP + H+ + Succinylbenzoyl-CoA | cytosol | 6.2.1.26 | - | -
O-Succinylbenzoyl-CoA 1,4-dihydroxy-2-naphthoate-lyase | Succinylbenzoyl-CoA => CoA + 1-4-Dihydroxy-2-naphthoate | cytosol | 4.1.3.36 | - | -
rxn03397_c0 | S-Adenosyl-L-methionine + 2-Octaprenyl-6-methoxy-1,4-benzoquinone => S-Adenosyl-homocysteine + H+ + 2-Octaprenyl-3-methyl-6-methoxy-1,4-benzoquinone | cytosol | 2.1.1.201 | - | -
2-Octaprenyl-3-methyl-6-methoxy-1,4-benzoquinone ,NADPH2:oxygen oxidoreductase | NADPH + O2 + H+ + 2-Octaprenyl-3-methyl-6-methoxy-1,4-benzoquinone => H2O + NADP + 2-Octaprenyl-3-methyl-5-hydroxy-6-methoxy-1,4-benzoquinone | cytosol | 1.14.13.- | GLA29479_RS16000 | -

Genes: GLA29479_RS21410, GLA29479_RS01925, GLA29479_RS03540, GLA29479_RS14850, GLA29479_RS18255, GLA29479_RS22850, GLA29479_RS16140, GLA29479_RS16000, GLA29479_RS09435, GLA29479_RS19865, GLA29479_RS04625